A KEGG organism pathway
Organism: Haemophilus influenzae PittGG (nontypeable) (Prokaryotes > Bacteria > other Gammaproteobacteria > Haemophilus)
Derived from the reference map by orthology, which does not show that the pathway is active here.
Only part of this genome's gene assignments is listed here.

Reaction sequence 1
1) Carbamoyl phosphate + L-Ornithine => L-Citrulline. Carbamoyl phosphate + L-Ornithine <=> Orthophosphate + L-Citrulline (R01398, EC 2.1.3.3). Catalysed by ornithine carbamoyltransferase: CGSHiGG_06290.
2) L-Citrulline + L-Aspartate => N-(L-Arginino)succinate. ATP + L-Citrulline + L-Aspartate <=> AMP + Diphosphate + N-(L-Arginino)succinate (R01954, EC 6.3.4.5). Catalysed by argininosuccinate synthase: CGSHiGG_02370.
3) N-(L-Arginino)succinate => L-Arginine + Fumarate. N-(L-Arginino)succinate <=> Fumarate + L-Arginine (R01086, EC 4.3.2.1). Catalysed by argininosuccinate lyase: CGSHiGG_07550.

Further reactions
Ammonia => L-Glutamine. ATP + L-Glutamate + Ammonia <=> ADP + Orthophosphate + L-Glutamine (R00253, EC 6.3.1.2). Catalysed by glutamine synthetase: CGSHiGG_07850.
Ammonia <=> Carbamoyl phosphate. ATP + Ammonia + HCO3- <=> ADP + Carbamoyl phosphate + H2O (R00150, EC 2.7.2.2). Catalysed by carbamate kinase: CGSHiGG_06295.
Urea => Ammonia + HCO3-. Urea + 2 H2O <=> HCO3- + 2 Ammonia (R13420, EC 3.5.1.5). Catalysed by urease subunit alpha: CGSHiGG_05950; urease subunit gamma: aspA (CGSHiGG_05965).
2-Oxoglutarate => L-Glutamate. L-Alanine + 2-Oxoglutarate <=> Pyruvate + L-Glutamate (R00258, EC 2.6.1.2). Catalysed by alanine-synthesizing transaminase: CGSHiGG_04225.
2-Oxoglutarate => L-Glutamate. L-Aspartate + 2-Oxoglutarate <=> Oxaloacetate + L-Glutamate (R00355, EC 2.6.1.1). Catalysed by aspartate aminotransferase: CGSHiGG_10005.

The pathway described above: Arginine biosynthesis - Haemophilus influenzae PittGG (nontypeable)
KEGG pathway hiq00220
Class: Metabolism > Amino acid metabolism

Modules complete in this genome
Arginine biosynthesis, ornithine => arginine (M00844)
